A KEGG organism pathway
Organism: Psychrobacter sp. YP14 (Prokaryotes > Bacteria > other Gammaproteobacteria > Psychrobacter)
The steps and any description are KEGG's general ones. This genome's genes are matched to them by orthology.

Reaction sequence 1:
1) 5-(2-Hydroxyethyl)-4-methylthiazole => 4-Methyl-5-(2-phosphooxyethyl)thiazole. ATP + 5-(2-Hydroxyethyl)-4-methylthiazole <=> ADP + 4-Methyl-5-(2-phosphooxyethyl)thiazole (R04448, EC 2.7.1.50). Catalysed by hydroxyethylthiazole kinase: DLE54_04170.
2) New starting compound: 4-Amino-5-hydroxymethyl-2-methylpyrimidine => 4-Amino-2-methyl-5-(phosphooxymethyl)pyrimidine. ATP + 4-Amino-5-hydroxymethyl-2-methylpyrimidine <=> ADP + 4-Amino-2-methyl-5-(phosphooxymethyl)pyrimidine (R03471, EC 2.7.1.49). Catalysed by hydroxymethylpyrimidine/phosphomethylpyrimidine kinase: thiD (DLE54_04160).
3) 4-Amino-2-methyl-5-(phosphooxymethyl)pyrimidine => 4-Amino-5-hydroxymethyl-2-methylpyrimidine diphosphate. ATP + 4-Amino-2-methyl-5-(phosphooxymethyl)pyrimidine <=> ADP + 4-Amino-5-hydroxymethyl-2-methylpyrimidine diphosphate (R04509, EC 2.7.4.7). Catalysed by hydroxymethylpyrimidine/phosphomethylpyrimidine kinase: thiD.
4) 4-Amino-5-hydroxymethyl-2-methylpyrimidine diphosphate + 4-Methyl-5-(2-phosphooxyethyl)thiazole => Thiamin monophosphate. 4-Amino-5-hydroxymethyl-2-methylpyrimidine diphosphate + 4-Methyl-5-(2-phosphooxyethyl)thiazole <=> Diphosphate + Thiamin monophosphate (R03223, EC 2.5.1.3). Catalysed by thiamine-phosphate pyrophosphorylase: thiE (DLE54_04165).

Reaction sequence 2 (genes listed for only part of it):
1) Sulfur-carrier protein => Adenylyl-[sulfur-carrier protein]. Reaction R07459. No gene is listed for this step.
2) Adenylyl-[sulfur-carrier protein] => Thiocarboxy-[sulfur-carrier protein]. Reaction R07461. No gene is listed for this step.
3) New starting compound: L-Tyrosine => Iminoglycine. Reaction R10246. No gene is listed for this step.
4) 1-Deoxy-D-xylulose 5-phosphate + Iminoglycine + Thiocarboxy-[sulfur-carrier protein] => 2-[(2R,5Z)-2-Carboxy-4-methylthiazol-5(2H)-ylidene]ethyl phosphate. 1-Deoxy-D-xylulose 5-phosphate + Iminoglycine + Thiocarboxy-[sulfur-carrier protein] <=> 2-[(2R,5Z)-2-Carboxy-4-methylthiazol-5(2H)-ylidene]ethyl phosphate + Sulfur-carrier protein + 2 H2O (R10247, EC 2.8.1.10). Catalysed by thiazole synthase: DLE54_08640.
5) 2-[(2R,5Z)-2-Carboxy-4-methylthiazol-5(2H)-ylidene]ethyl phosphate => 2-(2-Carboxy-4-methylthiazol-5-yl)ethyl phosphate. Reaction R09977. No gene is listed for this step.
6) New starting compound: Aminoimidazole ribotide => 4-Amino-2-methyl-5-(phosphooxymethyl)pyrimidine. Aminoimidazole ribotide + S-Adenosyl-L-methionine <=> 4-Amino-2-methyl-5-(phosphooxymethyl)pyrimidine + 5'-Deoxyadenosine + L-Methionine + Formate + CO (R03472, EC 4.1.99.17). Catalysed by phosphomethylpyrimidine synthase: DLE54_10980.
7) 4-Amino-2-methyl-5-(phosphooxymethyl)pyrimidine => 4-Amino-5-hydroxymethyl-2-methylpyrimidine diphosphate. Reaction R04509 (thiD), as in step 3 of reaction sequence 1.
8) 4-Amino-5-hydroxymethyl-2-methylpyrimidine diphosphate + 2-(2-Carboxy-4-methylthiazol-5-yl)ethyl phosphate => Thiamin monophosphate. 4-Amino-5-hydroxymethyl-2-methylpyrimidine diphosphate + 2-(2-Carboxy-4-methylthiazol-5-yl)ethyl phosphate <=> Thiamin monophosphate + Diphosphate + CO2 (R10712, EC 2.5.1.3). Catalysed by thiamine-phosphate pyrophosphorylase: thiE.
9) Thiamin monophosphate => Thiamin diphosphate. ATP + Thiamin monophosphate <=> ADP + Thiamin diphosphate (R00617, EC 2.7.4.16). Catalysed by thiamine-monophosphate kinase: thiL (DLE54_11065).

Further reactions:
  Thiamin monophosphate => Thiamine. Thiamin monophosphate + H2O <=> Thiamine + Orthophosphate (R02135, EC 3.1.3.100). Catalysed by ribosome biogenesis GTPase / thiamine phosphate phosphatase: rsgA (DLE54_04070).
  Thiamin diphosphate => Thiamin monophosphate. Thiamin diphosphate + H2O <=> Thiamin monophosphate + Orthophosphate (R00615, EC 3.6.1.-). Catalysed by ribosome biogenesis GTPase / thiamine phosphate phosphatase: rsgA.
  Thiamin diphosphate => Thiamin triphosphate. Thiamin diphosphate + ADP <=> Thiamin triphosphate + AMP (R11319, EC 2.7.4.3). Catalysed by adenylate kinase: DLE54_04050.
  D-Glyceraldehyde 3-phosphate + Pyruvate => 1-Deoxy-D-xylulose 5-phosphate. Pyruvate + D-Glyceraldehyde 3-phosphate <=> 1-Deoxy-D-xylulose 5-phosphate + CO2 (R05636, EC 2.2.1.7). Catalysed by 1-deoxy-D-xylulose-5-phosphate synthase: DLE54_02105.
  [Enzyme]-cysteine + L-Cysteine => [Enzyme]-S-sulfanylcysteine. [Enzyme]-cysteine + L-Cysteine <=> [Enzyme]-S-sulfanylcysteine + L-Alanine (R07460, EC 2.8.1.7). Catalysed by cysteine desulfurase: DLE54_07530.

Name of this pathway: Thiamine metabolism - Psychrobacter sp. YP14
KEGG pathway psyy00730
Class: Metabolism > Metabolism of cofactors and vitamins

Modules complete in this genome:
  Thiamine salvage pathway, HMP/HET => TMP (M00899)
